One subsystem of 1354301.0 (lanl/friendlyNets), a genome-scale metabolic model of Clostridium sp. BL8: 66 reactions and 52 genes.
The model file names no subsystems; reactions are grouped by the subsystem or pathway that their identifiers have in BiGG, VMH, KEGG or MetaCyc, so a group may be only a fragment of its pathway.

1. XTP pyrophosphohydrolase, EC 3.6.1.-, 3.6.1.19, 3.6.1.66
   XTP + H2O → XMP + PPi + 2 H+  (cytosol)
   Genes: EQB90018.1

2. Xanthosine-5'-phosphate:L-glutamine amido-ligase (AMP-forming), EC 6.3.5.2
   H2O + ATP + L-Glutamine + XMP → PPi + AMP + L-Glutamate + 3 H+ + GMP  (cytosol)
   Genes: EQB86934.1 or EQB86934.1

3. Guanosine 5'-monophosphate phosphohydrolase, EC 3.1.3.5
   GMP + H2O → Guanosine + Phosphate  (cytosol)
   Genes: EQB88367.1

4. guanosine:phosphate alpha-D-ribosyltransferase, EC 2.4.2.1, 2.4.2.15
   Phosphate + Guanosine ⇌ Guanine + Ribose 1-phosphate  (cytosol)
   Genes: EQB86684.1 or EQB86685.1

5. GMP:diphosphate 5-phospho-alpha-D-ribosyltransferase, EC 2.4.2.22, 2.4.2.7, 2.4.2.8
   PRPP + Guanine → PPi + H+ + GMP  (cytosol)
   Genes: EQB86880.1 or EQB87304.1

6. ATP:GMP phosphotransferase, EC 2.7.4.8
   ATP + H+ + GMP ⇌ ADP + GDP  (cytosol)
   Genes: EQB86828.1

7. Deoxyguanosine:orthophosphate ribosyltransferase, EC 2.4.2.1, 2.4.2.4
   Phosphate + Deoxyguanosine ⇌ Guanine + deoxyribose-1-phosphate  (cytosol)
   Genes: EQB86684.1 or EQB86685.1

8. Guanine aminohydrolase, EC 3.5.4.3
   H2O + H+ + Guanine → NH3 + XAN  (cytosol)
   Genes: EQB88226.1

9. hypoxanthine:NAD+ oxidoreductase, EC 1.17.1.4
   H2O + NAD + HYXN ⇌ XAN + NADH + H+  (cytosol)
   Genes: EQB88829.1 or EQB88830.1 or EQB88826.1 or EQB88825.1 or EQB88831.1

10. xanthine:NAD+ oxidoreductase, EC 1.1.1.204, 1.17.1.4
   H2O + NAD + XAN → Urate + NADH + H+  (cytosol)
   Genes: EQB88829.1 and (EQB88830.1 or EQB88826.1) and (EQB88825.1 or EQB88831.1)

11. XMP:pyrophosphate phosphoribosyltransferase, EC 2.4.2.22, 2.4.2.8
   PRPP + XAN → PPi + H+ + XMP  (cytosol)
   Genes: EQB86293.1

12. Xanthosine 5'-phosphate phosphohydrolase, EC 3.1.3.5
   H2O + XMP → Xanthosine + Phosphate  (cytosol)
   Genes: EQB88367.1

13. Xanthosine:orthophosphate ribosyltransferase, EC 2.4.2.-, 2.4.2.1
   Phosphate + Xanthosine ⇌ XAN + Ribose 1-phosphate  (cytosol)
   Genes: EQB86684.1 or EQB86685.1

14. inosine:phosphate alpha-D-ribosyltransferase, EC 2.4.2.1, 2.4.2.15
   Phosphate + Inosine ⇌ Ribose 1-phosphate + HYXN  (cytosol)
   Genes: EQB86684.1 or EQB86685.1

15. IMP:diphosphate phospho-D-ribosyltransferase, EC 2.4.2.8
   PRPP + HYXN → PPi + H+ + IMP  (cytosol)
   Genes: EQB86880.1 or EQB87304.1

16. IMP:L-aspartate ligase (GDP-forming), EC 6.3.4.4
   GTP + L-Aspartate + IMP → Phosphate + GDP + 2 H+ + Adenylosuccinate  (cytosol)
   Genes: EQB89079.1

17. N6-(1,2-dicarboxyethyl)AMP AMP-lyase (fumarate-forming), EC 4.3.2.2
   Adenylosuccinate ⇌ AMP + Fumarate  (cytosol)
   Genes: EQB88845.1 or EQB88845.1

18. 1-(5'-Phosphoribosyl)-5-amino-4-(N-succinocarboxamide)-imidazole AMP-lyase, EC 4.3.2.2
   SAICAR ⇌ H+ + Fumarate + AICAR  (cytosol)
   Genes: EQB88845.1

19. 1-(5'-Phosphoribosyl)-5-amino-4-imidazolecarboxamide:pyrophosphate phosphoribosyltransferase, EC 2.4.2.7
   AICAR + PPi + H+ ⇌ 5-Amino-4-imidazolecarboxyamide + PRPP  (cytosol)
   Genes: EQB87148.1

20. AMP:diphosphate phospho-D-ribosyltransferase, EC 2.4.2.7, 2.4.2.8
   PRPP + Adenine → PPi + AMP + H+  (cytosol)
   Genes: EQB87148.1

21. 5-phosphoribosylamine:diphosphate phospho-alpha-D-ribosyltransferase (glutamate-amidating), EC 2.4.2.14
   H2O + L-Glutamine + PRPP → 5-Phosphoribosylamine + PPi + L-Glutamate + H+  (cytosol)
   Genes: EQB87515.1

22. 5-Phospho-D-ribosylamine:glycine ligase (ADP-forming), EC 6.3.4.13
   ATP + Glycine + 5-Phosphoribosylamine → ADP + Phosphate + H+ + GAR  (cytosol)
   Genes: EQB87517.1

23. 10-Formyltetrahydrofolate:5'-phosphoribosylglycinamide formyltransferase, EC 2.1.2.2
   10-Formyltetrahydrofolate + GAR ⇌ H+ + Tetrahydrofolate + N-Formyl-GAR  (cytosol)
   Genes: EQB87439.1 or EQB88935.1

24. 10-Formyltetrahydrofolate:5'-phosphoribosyl-5-amino-4-imidazolecarboxamide formyltransferase, EC 2.1.2.3
   10-Formyltetrahydrofolate + AICAR ⇌ Tetrahydrofolate + FAICAR  (cytosol)
   Genes: EQB87440.1

25. IMP 1,2-hydrolase (decyclizing), EC 2.1.2.3, 3.5.4.10
   H2O + IMP ⇌ FAICAR  (cytosol)
   Genes: EQB87440.1

26. 5'-Phosphoribosylformylglycinamide:L-glutamine amido-ligase (ADP-forming), EC 6.3.5.3
   H2O + ATP + L-Glutamine + N-Formyl-GAR → ADP + Phosphate + L-Glutamate + H+ + 5'-Phosphoribosylformylglycinamidine  (cytosol)
   Genes: EQB87513.1 and EQB87513.1

27. 2-(Formamido)-N1-(5-phosphoribosyl)acetamidine cyclo-ligase (ADP-forming), EC 6.3.3.1
   5'-Phosphoribosylformylglycinamidine + ATP → AIR + ADP + Phosphate + H+  (cytosol)
   Genes: EQB87438.1

28. Inosine 5'-monophosphate phosphohydrolase, EC 3.1.3.5, 3.1.3.99
   H2O + IMP → Phosphate + Inosine  (cytosol)
   Genes: EQB88367.1

29. IMP:NAD+ oxidoreductase, EC 1.1.1.205
   H2O + NAD + IMP ⇌ NADH + H+ + XMP  (cytosol)
   Genes: EQB86933.1

30. Deoxyinosine:orthophosphate ribosyltransferase, EC 2.4.2.1, 2.4.2.4
   Deoxyinosine + Phosphate ⇌ HYXN + deoxyribose-1-phosphate  (cytosol)
   Genes: EQB86684.1 or EQB86685.1

31. Deoxyadenosine:orthophosphate ribosyltransferase, EC 2.4.2.1
   Phosphate + Deoxyadenosine ⇌ Adenine + deoxyribose-1-phosphate  (cytosol)
   Genes: EQB86684.1 or EQB86685.1

32. Adenine aminohydrolase, EC 3.5.4.2
   H2O + H+ + Adenine → NH3 + HYXN  (cytosol)
   Genes: EQB87462.1

33. Adenosine:phosphate alpha-D-ribosyltransferase, EC 2.4.2.1
   Phosphate + Adenosine ⇌ Adenine + Ribose 1-phosphate  (cytosol)
   Genes: EQB86684.1 or EQB86685.1

34. guanosine-3',5'-bis(diphosphate) 3'-diphosphohydrolase, EC 3.1.7.2
   Guanosine 3',5'-bis(diphosphate) + H2O → GDP + PPi  (cytosol)
   Genes: EQB88452.1 or EQB87149.1

35. Inosine 5'-triphosphate pyrophosphohydrolase, EC 3.6.1.-, 3.6.1.19, 3.6.1.8
   ITP + H2O → PPi + 2 H+ + IMP  (cytosol)
   Genes: EQB90018.1

36. ATP:AMP phosphotransferase, EC 2.7.4.3
   ATP + AMP + H+ ⇌ 2 ADP  (cytosol)
   Genes: EQB86055.1 or EQB87681.1

37. 2'-Deoxyguanosine 5'-triphosphate:oxydized-thioredoxin 2'-oxidoreductase, EC 1.17.4.2
   GTP + trdrd → H2O + dGTP + trdox  (cytosol)
   Genes: EQB85745.1

38. dGTP:pyruvate 2-O-phosphotransferase, EC 2.7.1.40
   dGTP + Pyruvate ⇌ dGDP + Phosphoenolpyruvate + H+  (cytosol)
   Genes: EQB88011.1 or EQB86454.1 or EQB86453.1

39. dATP:pyruvate 2-O-phosphotransferase, EC 2.7.1.40
   Pyruvate + dATP ⇌ Phosphoenolpyruvate + H+ + dADP  (cytosol)
   Genes: EQB88011.1 or EQB86454.1 or EQB86453.1

40. ATP:dAMP phosphotransferase, EC 2.7.4.11, 2.7.4.3
   ATP + H+ + dAMP ⇌ ADP + dADP  (cytosol)
   Genes: EQB86055.1 or EQB87681.1

41. ATP:(d)GMP phosphotransferase, EC 2.7.4.12, 2.7.4.8
   ATP + H+ + dGMP ⇌ ADP + dGDP  (cytosol)
   Genes: EQB86828.1

42. 2'-Deoxyguanosine 5'-triphosphate diphosphohydrolase, EC 3.6.1.-, 3.6.1.19
   H2O + dGTP → PPi + 2 H+ + dGMP  (cytosol)
   Genes: EQB87296.1 or EQB87295.1

43. 2'-Deoxyguanosine 5'-monophosphate phosphohydrolase, EC 3.1.3.5
   dGMP + H2O → Deoxyguanosine + Phosphate  (cytosol)
   Genes: EQB88367.1

44. ATP:deoxyguanosine 5'-phosphotransferase, EC 2.7.1.113
   ATP + Deoxyguanosine → ADP + H+ + dGMP  (cytosol)
   Genes: EQB85717.1 and EQB85717.1

45. Adenosine 5'-monophosphate phosphohydrolase, EC 3.1.3.5
   H2O + AMP → Adenosine + Phosphate  (cytosol)
   Genes: EQB88367.1

46. Adenosine aminohydrolase, EC 3.5.4.4
   H2O + H+ + Adenosine → NH3 + Inosine  (cytosol)
   Genes: EQB88878.1

47. 5-carboxyamino-1-(5-phospho-D-ribosyl)imidazole carboxymutase, EC 5.4.99.18
   5-phosphoribosyl-5-carboxyaminoimidazole ⇌ 5'-Phosphoribosyl-4-carboxy-5-aminoimidazole  (cytosol)
   Genes: EQB87514.1

48. 1-(5-Phosphoribosyl)-5-amino-4-carboxyimidazole:L-aspartate ligase (ADP-forming), EC 6.3.2.6
   5'-Phosphoribosyl-4-carboxy-5-aminoimidazole + ATP + L-Aspartate → SAICAR + ADP + Phosphate + H+  (cytosol)
   Genes: EQB87437.1

49. ADPribose ribophosphohydrolase, EC 3.6.1.-, 3.6.1.13, 3.6.1.21
   ADPribose + H2O → AMP + 2 H+ + ribose-5-phosphate  (cytosol)
   Genes: EQB86820.1

50. GTP:pyruvate 2-O-phosphotransferase, EC 2.7.1.40
   Pyruvate + GTP → GDP + Phosphoenolpyruvate + H+  (cytosol)
   Genes: EQB88011.1 or EQB86454.1 or EQB86453.1

51. ATP:GTP 3'-diphosphotransferase, EC 2.7.6.5
   ATP + GTP → Guanosine 5'-triphosphate,3'-diphosphate + AMP + 2 H+  (cytosol)
   Genes: EQB87149.1 or EQB86021.1 or EQB88671.1

52. ATP diphosphate-lyase (cyclizing; 3',5'-cyclic-AMP-forming), EC 4.6.1.1
   ATP → cAMP + PPi + H+  (cytosol)
   Genes: EQB88666.1 or EQB86440.1

53. 2',3'-Cyclic AMP 3'-nucleotidohydrolase, EC 3.1.4.16
   2',3'-Cyclic AMP + H2O → 3'-AMP + H+  (cytosol)
   Genes: EQB87934.1

54. 2',3'-Cyclic GMP 3'-nucleotidohydrolase, EC 3.1.4.16
   2',3'-Cyclic GMP + H2O → Gp + H+  (cytosol)
   Genes: EQB87934.1

55. GTP phosphohydrolase (vesicle-releasing), EC 3.6.1.15, 3.6.1.5, 3.6.5.1
   H2O + GTP → Phosphate + GDP + H+  (cytosol)
   Genes: EQB90068.1 or EQB86839.1

56. GTP diphosphohydrolase (diphosphate-forming), EC 3.6.1.19, 3.6.1.8
   H2O + GTP → PPi + 2 H+ + GMP  (cytosol)
   Genes: EQB87296.1 or EQB87295.1

57. 2'-Deoxyguanosine 5'-diphosphate:oxidized-thioredoxin 2'-oxidoreductase, EC 1.17.4.1
   GDP + trdrd → H2O + dGDP + trdox  (cytosol)
   Genes: EQB90049.1 or EQB86091.1

58. ATP:carbamate phosphotransferase, EC 2.7.2.2
   ATP + CO2 + NH3 ⇌ ADP + 2 H+ + Carbamoylphosphate  (cytosol)
   Genes: EQB89357.1

59. ATP diphosphohydrolase (diphosphate-forming), EC 3.6.1.8
   H2O + ATP → PPi + AMP + 2 H+  (cytosol)
   Genes: EQB87296.1 or EQB87295.1

60. 2'-Deoxyinosine-5'-triphosphate pyrophosphohydrolase, EC 3.6.1.-, 3.6.1.19
   dITP + H2O → dIMP + PPi + 2 H+  (cytosol)
   Genes: EQB90018.1

61. 2'-Deoxyadenosine 5'-triphosphate:oxydized-thioredoxin 2'-oxidoreductase, EC 1.17.4.2
   ATP + trdrd → H2O + dATP + trdox  (cytosol)
   Genes: EQB85745.1

62. rxn04457
   5-Hydroxy-2-oxo-4-ureido-2,5-dihydro-1H-imidazole-5-carboxylate → (R)-Allantoin + CO2  (cytosol)

63. ATP:GDP phosphotransferase, EC 2.7.4.6
   ATP + GDP → ADP + GTP  (cytosol)

64. ATP:deoxyadenosine 5'-phosphotransferase, EC 2.7.1.76
   Deoxyadenosine + ATP → dAMP + ADP + H+  (cytosol)
   Genes: EQB85717.1 and EQB85717.1

65. 2'-Deoxyadenosine 5'-monophosphate phosphohydrolase, EC 3.1.3.5
   H2O + dAMP → Phosphate + Deoxyadenosine  (cytosol)
   Genes: EQB88367.1

66. Deoxyadenosine aminohydrolase, EC 3.5.4.4
   H2O + H+ + Deoxyadenosine → NH3 + Deoxyinosine  (cytosol)
   Genes: EQB88878.1

Genes: EQB86880.1, EQB87304.1, EQB86684.1, EQB86685.1, EQB88845.1, EQB87148.1, EQB88829.1, EQB88830.1, EQB88826.1, EQB88825.1, EQB88831.1, EQB90018.1, EQB88452.1, EQB87149.1, EQB86055.1, EQB87681.1, EQB87462.1, EQB88367.1, EQB88011.1, EQB86454.1, EQB86453.1, EQB86934.1, EQB85745.1, EQB85717.1, EQB87515.1, EQB89079.1, EQB86828.1, EQB87437.1, EQB86293.1, EQB87440.1, EQB87514.1, EQB86820.1, EQB87517.1, EQB86021.1, EQB88671.1, EQB88666.1, EQB86440.1, EQB87438.1, EQB87934.1, EQB86933.1, EQB90068.1, EQB86839.1, EQB87296.1, EQB87295.1, EQB87513.1, EQB90049.1, EQB86091.1, EQB89357.1, EQB88226.1, EQB87439.1, EQB88935.1, EQB88878.1

Subsystem: Purine metabolism